One subsystem of 2702.99 (emmamglass/bacterialvaginosis_interactions), a genome-scale metabolic model of Gardnerella vaginalis: 8 reactions and 5 genes.
The model file names no subsystems; reactions are grouped by the subsystem or pathway that their identifiers have in BiGG, VMH, KEGG or MetaCyc, so a group may be only a fragment of its pathway.
Gene identifiers with a prefix, such as gvg:HMPREF0421_20896, appear to be sequence matches in KEGG and can belong to other species.

1. Acetolactate Synthase, EC 2.2.1.6
   2 Pyruvate + H+ → CO2 + ALCTT  (cytosol)
   Genes: gvg:HMPREF0421_20896

2. CoA:apo-[acyl-carrier-protein] pantetheinephosphotransferase, EC 2.7.8.-, 2.7.8.7
   apo-ACP + CoA ⇌ Adenosine 3-5-bisphosphate + ACP  (cytosol)
   Genes: gvh:HMPREF9231_0309

3. ATP:pantothenate 4'-phosphotransferase, EC 2.7.1.33, 2.7.1.34
   Pantetheine + ATP ⇌ Phosphopantetheine + ADP + H+  (cytosol)
   Genes: gvh:HMPREF9231_0649

4. Pantetheine-Phosphate Adenylyltransferase, EC 2.7.7.3
   Phosphopantetheine + ATP → Dephospho-CoA + PPi  (cytosol)
   Genes: gvh:HMPREF9231_0402

5. Dephospho-Coa Kinase, EC 2.7.1.24
   ATP + Dephospho-CoA → ADP + CoA + H+  (cytosol)
   Genes: gvh:HMPREF9231_0594

6. ATP:pantothenate 4'-phosphotransferase, EC 2.7.1.33
   N-Pantothenoylcysteine + ATP ⇌ (R)-4'-Phosphopantothenoyl-L-cysteine + ADP + H+  (cytosol)
   Genes: gvh:HMPREF9231_0649

7. (R)-pantetheine amidohydrolase, EC 3.5.1.92
   H2O + Pantetheine ⇌ Cysteamine + PAN  (cytosol)

8. ATP:pantothenate 4'-phosphotransferase, EC 2.7.1.33
   PAN + ATP ⇌ 4-phosphopantothenate + ADP + H+  (cytosol)
   Genes: gvh:HMPREF9231_0649

Subsystem: Pantothenate and CoA biosynthesis